Phenylpropanoid biosynthesis in Mycobacterium tuberculosis (strain F11)
Subsystem of Path2Models BMID000000140933, a genome-scale metabolic model of Mycobacterium tuberculosis (strain F11). It holds 5 reactions and 2 genes.
The model assigns no subsystems; reactions are grouped by the KEGG pathway of their KEGG reaction, so a group may be only a fragment of its pathway. Arrows are two-way because the pipeline did not curate directions.

reaction | equation | compartment | EC | gene rule | PMID
Donor:hydrogen-peroxide oxidoreductase | 4-hydroxycinnamyl alcohol ⇌ p-hydroxyphenyl lignin | intracellular | 1.11.1.21, 1.11.1.7 | TBFG_11937 | -
Donor:hydrogen-peroxide oxidoreductase | coniferol ⇌ guaiacyl lignin | intracellular | 1.11.1.21, 1.11.1.7 | TBFG_11937 | -
Donor:hydrogen-peroxide oxidoreductase | sinapyl alcohol ⇌ syringal lignin | intracellular | 1.11.1.21, 1.11.1.7 | TBFG_11937 | -
beta-D-Glucosyl-2-coumarinate glucohydrolase | H2O + cis-beta-D-glucosyl-2-hydroxycinnamate ⇌ cis-2-coumarate + D-glucopyranose | intracellular | 3.2.1.21 | TBFG_10187 | -
R04999 | H2O + coumarin ⇌ H(+) + cis-2-coumarate | intracellular | - | - | -